Shigella_flexneri_2a_str._2457T_SEED_model (yw595/SEED): D-Galacturonate Utilization
Organism: Shigella flexneri 2a str. 2457T
7 reactions and 6 genes.

reaction | equation | compartment | EC | gene rule | PMID
D-Galacturonate ketol-isomerase | D-Galacturonate <-> D-Tagaturonate | cytosol | 5.3.1.12 | peg.2864 | -
D-Altronate:NAD+ 3-oxidoreductase | NAD + D-Altronate <-> NADH + H+ + D-Tagaturonate | cytosol | 1.1.1.58 | peg.1505 | -
D-Altronate hydro-lyase | D-Altronate -> H2O + 2-keto-3-deoxygluconate | cytosol | 4.2.1.7 | peg.2863 | -
ATP:2-dehydro-3-deoxy-D-gluconate 6-phosphotransferase | ATP + 2-keto-3-deoxygluconate <-> ADP + 2-Keto-3-deoxy-6-phosphogluconate | cytosol | 2.7.1.178, 2.7.1.45 | peg.3621 | -
D-mannonate hydro-lyase | D-Mannonate -> H2O + 2-keto-3-deoxygluconate | cytosol | 4.2.1.8 | peg.3851 | -
D-Glucuronate ketol-isomerase | Glucuronate <-> D-Fructuronate | cytosol | 5.3.1.12 | peg.2864 | -
D-Mannonate:NAD+ 5-oxidoreductase | NAD + D-Mannonate <-> NADH + H+ + D-Fructuronate | cytosol | 1.1.1.57 | peg.3850 | -